A KEGG organism pathway
Organism: Onychostoma macrolepis (Eukaryotes > Animals > Fishes > Cypriniformes) (part 4 of 14)
The steps and any description are KEGG's general ones. This genome's genes are matched to them by orthology.

## Reaction sequence 30
3) 2,5-Diaminopyrimidine nucleoside triphosphate <=> 2,5-Diamino-6-(5'-triphosphoryl-3',4'-trihydroxy-2'-oxopentyl)-amino-4-oxopyrimidine (R05048, EC 3.5.4.16). Catalysed by GTP cyclohydrolase IA: gch1, gch2.
4) 2,5-Diamino-6-(5'-triphosphoryl-3',4'-trihydroxy-2'-oxopentyl)-amino-4-oxopyrimidine <=> 7,8-Dihydroneopterin 3'-triphosphate. 7,8-Dihydroneopterin 3'-triphosphate + H2O <=> 2,5-Diamino-6-(5'-triphosphoryl-3',4'-trihydroxy-2'-oxopentyl)-amino-4-oxopyrimidine (R04639, EC 3.5.4.16). Catalysed by GTP cyclohydrolase IA: gch1, gch2.
5) 7,8-Dihydroneopterin 3'-triphosphate <=> 6-Pyruvoyltetrahydropterin. 7,8-Dihydroneopterin 3'-triphosphate <=> 6-Pyruvoyltetrahydropterin + Triphosphate (R04286, EC 4.2.3.12). Catalysed by 6-pyruvoyltetrahydropterin/6-carboxytetrahydropterin synthase: pts (131551555).
6) 6-Pyruvoyltetrahydropterin <=> Tetrahydrobiopterin. Tetrahydrobiopterin + 2 NADP+ <=> 6-Pyruvoyltetrahydropterin + 2 NADPH + 2 H+ (R08208, EC 1.1.1.153). Catalysed by sepiapterin reductase: spra (131540576), sprb (131546321).

## Reaction sequence 31
1) UDP <=> dUDP. Reaction R02018 (rrm1, rrm2b, 131527633), as in step 7 of reaction sequence 17.
2) dUDP <=> dUTP. Reaction R02331 (131526354, nme6, nme3, nme4, nme7, nme2a, ak9), as in step 8 of reaction sequence 17.
3) dUTP <=> dUMP. dUTP + H2O <=> dUMP + Diphosphate (R02100, EC 3.6.1.23). Catalysed by dUTP diphosphatase: dut (131524322).
4) dUMP <=> dTMP. dUMP + 5,10-Methylenetetrahydrofolate <=> Dihydrofolate + dTMP (R02101, EC 2.1.1.45). Catalysed by thymidylate synthase: tyms (131544165).
5) dTMP <=> dTDP. ATP + dTMP <=> ADP + dTDP (R02094, EC 2.7.4.9). Catalysed by dTMP kinase: dtymk (131542758).
6) dTDP <=> dTTP. ATP + dTDP <=> ADP + dTTP (R02093, EC 2.7.4.6). Catalysed by nucleoside-diphosphate kinase: 131526354, nme6, nme3, nme4, nme7, nme2a; adenylate/nucleoside-diphosphate kinase: ak9.

## Reaction sequence 32
1) UDP-N-acetyl-alpha-D-glucosamine <=> N-Acetyl-D-mannosamine. UDP-N-acetyl-alpha-D-glucosamine + H2O <=> N-Acetyl-D-mannosamine + UDP (R00414, EC 3.2.1.183). Catalysed by bifunctional UDP-N-acetylglucosamine 2-epimerase / N-acetylmannosamine kinase: gne (131546624).
2) N-Acetyl-D-mannosamine <=> N-Acetyl-D-mannosamine 6-phosphate. ATP + N-Acetyl-D-mannosamine <=> ADP + N-Acetyl-D-mannosamine 6-phosphate (R02705, EC 2.7.1.60). Catalysed by bifunctional UDP-N-acetylglucosamine 2-epimerase / N-acetylmannosamine kinase: gne.
3) N-Acetyl-D-mannosamine 6-phosphate <=> N-Acetylneuraminate 9-phosphate. N-Acetylneuraminate 9-phosphate + Orthophosphate <=> N-Acetyl-D-mannosamine 6-phosphate + Phosphoenolpyruvate + H2O (R04435, EC 2.5.1.56, 2.5.1.57). Catalysed by sialic acid synthase: 131524664, nansb (131534998), nansa (131541588).
4) N-Acetylneuraminate 9-phosphate <=> N-Acetylneuraminate. N-Acetylneuraminate 9-phosphate + H2O <=> N-Acetylneuraminate + Orthophosphate (R01805, EC 3.1.3.29). Catalysed by N-acylneuraminate-9-phosphatase: nanp (131552231).
5) N-Acetylneuraminate <=> CMP-N-acetylneuraminate. CTP + N-Acetylneuraminate <=> Diphosphate + CMP-N-acetylneuraminate (R01117, EC 2.7.7.43). Catalysed by N-acylneuraminate/3-deoxy-D-glycero-D-galacto-nononate cytidylyltransferase: 131524839, cmasb (131534810), cmasa (131538692).
6) CMP-N-acetylneuraminate <=> CMP-N-glycoloylneuraminate. CMP-N-acetylneuraminate + 2 Ferrocytochrome b5 + Oxygen + 2 H+ <=> CMP-N-glycoloylneuraminate + 2 Ferricytochrome b5 + H2O (R01115, EC 1.14.18.2). Catalysed by CMP-N-acetylneuraminate monooxygenase: cmah (131538560).

## Reaction sequence 33
1) Pregnenolone <=> 17alpha-Hydroxypregnenolone. Reaction R03783 (131532047, cyp17a1), as in step 1 of reaction sequence 27.
2) 17alpha-Hydroxypregnenolone <=> Dehydroepiandrosterone. Reaction R08517 (131532047, cyp17a1), as in step 2 of reaction sequence 27.
3) Dehydroepiandrosterone <=> Androstenedione. Reaction R01837 (hsd3b1), as in step 3 of reaction sequence 27.
4) Androstenedione <=> Testosterone. Testosterone + NAD+ <=> Androstenedione + NADH + H+ (R01836, EC 1.1.1.239). Catalysed by 17beta-estradiol 17-dehydrogenase / 3alpha(17beta)-hydroxysteroid dehydrogenase (NAD+): hsd17b2 (131534314); 17beta-estradiol 17-dehydrogenase / 3alpha(17beta)-hydroxysteroid dehydrogenase (NAD+) / 3-oxoacyl-[acyl-carrier protein] reductase alpha subunit: hsd17b8 (131526069). Alternatively: Testosterone + NADP+ <=> Androstenedione + NADPH + H+ (R01838, EC 1.1.1.64). Catalysed by testosterone 17beta-dehydrogenase (NADP+): hsd17b3 (131546071).
5) Testosterone <=> Dihydrotestosterone. Dihydrotestosterone + NADP+ <=> Testosterone + NADPH + H+ (R02497, EC 1.3.1.22). Catalysed by 3-oxo-5-alpha-steroid 4-dehydrogenase 1: srd5a1 (131525757); 3-oxo-5-alpha-steroid 4-dehydrogenase 2: srd5a2a (131527260), srd5a2b (131552502); 3-oxo-5-alpha-steroid 4-dehydrogenase 3 / polyprenol reductase: srd5a3 (131527286).

## Reaction sequence 34
1) Progesterone <=> 17alpha-Hydroxyprogesterone. Progesterone + [Reduced NADPH---hemoprotein reductase] + Oxygen <=> 17alpha-Hydroxyprogesterone + [Oxidized NADPH---hemoprotein reductase] + H2O (R02211, EC 1.14.14.19). Catalysed by steroid 17alpha-monooxygenase / 17alpha-hydroxyprogesterone deacetylase: 131532047, cyp17a1.
2) 17alpha-Hydroxyprogesterone <=> 11-Deoxycortisol. 17alpha-Hydroxyprogesterone + [Reduced NADPH---hemoprotein reductase] + Oxygen <=> 11-Deoxycortisol + [Oxidized NADPH---hemoprotein reductase] + H2O (R03326, EC 1.14.14.16). Catalysed by steroid 21-monooxygenase: cyp21a2 (131521886).
3) 11-Deoxycortisol <=> Cortisol. 11-Deoxycortisol + 2 Reduced ferredoxin + Oxygen + 2 H+ <=> Cortisol + 2 Oxidized ferredoxin + H2O (R02843, EC 1.14.15.4). Catalysed by steroid 11beta-monooxygenase: 131521331.
4) Cortisol <=> Cortisone. Cortisol + NAD+ <=> Cortisone + NADH + H+ (R02834, EC 1.1.1.-). Catalysed by corticosteroid 11-beta-dehydrogenase isozyme 2: hsd11b2 (131544272). Alternatively: Cortisol + NADP+ <=> Cortisone + NADPH + H+ (R02836, EC 1.1.1.146). Catalysed by corticosteroid 11-beta-dehydrogenase isozyme 1: hsd11b1lb (131524904), hsd11b1la (131529639).

## Reaction sequence 35
1) Ammonia <=> Carbamoyl phosphate. 2 ATP + Ammonia + CO2 + H2O <=> 2 ADP + Orthophosphate + Carbamoyl phosphate (R00149, EC 6.3.4.16). Catalysed by carbamoyl-phosphate synthase (ammonia): cps1 (131547203).
2) Carbamoyl phosphate + L-Ornithine <=> L-Citrulline. Carbamoyl phosphate + L-Ornithine <=> Orthophosphate + L-Citrulline (R01398, EC 2.1.3.3). Catalysed by ornithine carbamoyltransferase: otc (131547204).
3) L-Citrulline + L-Aspartate <=> N-(L-Arginino)succinate. ATP + L-Citrulline + L-Aspartate <=> AMP + Diphosphate + N-(L-Arginino)succinate (R01954, EC 6.3.4.5). Catalysed by argininosuccinate synthase: ass1 (131541739).
4) N-(L-Arginino)succinate <=> L-Arginine + Fumarate. N-(L-Arginino)succinate <=> Fumarate + L-Arginine (R01086, EC 4.3.2.1). Catalysed by argininosuccinate lyase: asl (131529271).
5) L-Arginine <=> L-Ornithine + Urea. L-Arginine + H2O <=> L-Ornithine + Urea (R00551, EC 3.5.3.1). Catalysed by arginase: arg1 (131550828), arg2 (131552118).

## Reaction sequence 36
1) IMP <=> Xanthosine 5'-phosphate. IMP + NAD+ + H2O <=> Xanthosine 5'-phosphate + NADH + H+ (R01130, EC 1.1.1.205). Catalysed by IMP dehydrogenase: impdh1a (131524784), impdh1b (131538654), impdh2 (131545398).
2) Xanthosine 5'-phosphate <=> GMP. ATP + Xanthosine 5'-phosphate + Ammonia <=> AMP + Diphosphate + GMP (R01230, EC 6.3.5.2). Catalysed by GMP synthase (glutamine-hydrolysing): gmps (131524610). Alternatively: ATP + Xanthosine 5'-phosphate + L-Glutamine + H2O <=> AMP + Diphosphate + GMP + L-Glutamate (R01231, EC 6.3.5.2). Catalysed by GMP synthase (glutamine-hydrolysing): gmps.
3) GMP <=> GDP. ATP + GMP <=> ADP + GDP (R00332, EC 2.7.4.8). Catalysed by guanylate kinase: guk1a (131523070), guk1b (131545171).
4) GDP <=> GTP. ATP + GDP <=> ADP + GTP (R00330, EC 2.7.4.6). Catalysed by nucleoside-diphosphate kinase: 131526354, nme6, nme3, nme4, nme7, nme2a; adenylate/nucleoside-diphosphate kinase: ak9.

## Reaction sequence 37
1) UMP <=> UDP. ATP + UMP <=> ADP + UDP (R00158, EC 2.7.4.14). Catalysed by UMP-CMP kinase: cmpk1 (131532865); UMP-CMP kinase 2, mitochondrial: cmpk2 (131523465).
2) UDP <=> UTP. ATP + UDP <=> ADP + UTP (R00156, EC 2.7.4.6). Catalysed by nucleoside-diphosphate kinase: 131526354, nme6, nme3, nme4, nme7, nme2a; adenylate/nucleoside-diphosphate kinase: ak9.
3) UTP <=> CTP. ATP + UTP + Ammonia <=> ADP + Orthophosphate + CTP (R00571, EC 6.3.4.2). Catalysed by CTP synthase: ctps1b (131521512), ctps1a (131526142). Alternatively: ATP + UTP + L-Glutamine + H2O <=> ADP + Orthophosphate + CTP + L-Glutamate (R00573, EC 6.3.4.2). Catalysed by CTP synthase: ctps1b, ctps1a.
4) CTP <=> CDP. ATP + CDP <=> ADP + CTP (R00570, EC 2.7.4.6). Catalysed by nucleoside-diphosphate kinase: 131526354, nme6, nme3, nme4, nme7, nme2a; adenylate/nucleoside-diphosphate kinase: ak9.

## Reaction sequence 38
1) Tetrahydrofolate <=> 5,10-Methylenetetrahydrofolate. 5,10-Methylenetetrahydrofolate + Glycine + H2O <=> Tetrahydrofolate + L-Serine (R00945, EC 2.1.2.1). Catalysed by glycine hydroxymethyltransferase: shmt1 (131536424), shmt2 (131542619).
2) 5,10-Methylenetetrahydrofolate <=> 5,10-Methenyltetrahydrofolate. 5,10-Methylenetetrahydrofolate + NADP+ <=> 5,10-Methenyltetrahydrofolate + NADPH (R01220, EC 1.5.1.5). Catalysed by methylenetetrahydrofolate dehydrogenase (NADP+) / methenyltetrahydrofolate cyclohydrolase / formyltetrahydrofolate synthetase: mthfd1b (131522978), mthfd1a (131526759). Alternatively: 5,10-Methylenetetrahydrofolate + NAD+ <=> 5,10-Methenyltetrahydrofolate + NADH (R01218, EC 1.5.1.15). Catalysed by methylenetetrahydrofolate dehydrogenase(NAD+) / 5,10-methenyltetrahydrofolate cyclohydrolase: mthfd2 (131540556), mthfd2l (131545597).
3) 5,10-Methenyltetrahydrofolate <=> 10-Formyltetrahydrofolate. 5,10-Methenyltetrahydrofolate + H2O <=> 10-Formyltetrahydrofolate + H+ (R01655, EC 3.5.4.9). Catalysed by methylenetetrahydrofolate dehydrogenase (NADP+) / methenyltetrahydrofolate cyclohydrolase / formyltetrahydrofolate synthetase: mthfd1b, mthfd1a; methylenetetrahydrofolate dehydrogenase(NAD+) / 5,10-methenyltetrahydrofolate cyclohydrolase: mthfd2, mthfd2l.
4) 10-Formyltetrahydrofolate <=> Tetrahydrofolate. Tetrahydrofolate + Formate + ATP <=> ADP + Orthophosphate + 10-Formyltetrahydrofolate (R00943, EC 6.3.4.3). Catalysed by methylenetetrahydrofolate dehydrogenase (NADP+) / methenyltetrahydrofolate cyclohydrolase / formyltetrahydrofolate synthetase: mthfd1b, mthfd1a; monofunctional C1-tetrahydrofolate synthase, mitochondrial: mthfd1l (131527422).

## Reaction sequence 39
1) L-Tyrosine <=> 3,4-Dihydroxy-L-phenylalanine. L-Tyrosine + Oxygen <=> 3,4-Dihydroxy-L-phenylalanine + H2O (R00731, EC 1.14.18.1). Catalysed by tyrosinase: tyr (131554175). Alternatively: Tetrahydrobiopterin + L-Tyrosine + Oxygen <=> 3,4-Dihydroxy-L-phenylalanine + Dihydrobiopterin + H2O (R01815, EC 1.14.16.2). Catalysed by tyrosine 3-monooxygenase: th (131534261), th2 (131538892).
2) 3,4-Dihydroxy-L-phenylalanine <=> Dopamine. 3,4-Dihydroxy-L-phenylalanine <=> Dopamine + CO2 (R02080, EC 4.1.1.28). Catalysed by aromatic-L-amino-acid/L-tryptophan decarboxylase: ddc (131521795).
3) Dopamine <=> L-Noradrenaline. Dopamine + 2 Ascorbate + Oxygen <=> L-Noradrenaline + 2 Monodehydroascorbate + H2O (R02535, EC 1.14.17.1). Catalysed by dopamine beta-monooxygenase: dbh (131548322).
4) L-Noradrenaline <=> L-Adrenaline. S-Adenosyl-L-methionine + L-Noradrenaline <=> S-Adenosyl-L-homocysteine + L-Adrenaline (R02533, EC 2.1.1.28). Catalysed by phenylethanolamine N-methyltransferase: 131551149.

## Reaction sequence 40
1) Pantothenate <=> D-4'-Phosphopantothenate. ATP + Pantothenate <=> ADP + D-4'-Phosphopantothenate (R03018, EC 2.7.1.33). Catalysed by type II pantothenate kinase: pank1a (131523265), pank1b (131550807), pank2 (131552596).
2) D-4'-Phosphopantothenate <=> (R)-4'-Phosphopantothenoyl-L-cysteine. ATP + D-4'-Phosphopantothenate + L-Cysteine <=> AMP + Diphosphate + (R)-4'-Phosphopantothenoyl-L-cysteine (R04230, EC 6.3.2.51). Catalysed by phosphopantothenate---cysteine ligase (ATP): ppcs (131549850).
3) (R)-4'-Phosphopantothenoyl-L-cysteine <=> Pantetheine 4'-phosphate. (R)-4'-Phosphopantothenoyl-L-cysteine <=> Pantetheine 4'-phosphate + CO2 (R03269, EC 4.1.1.36). Catalysed by phosphopantothenoylcysteine decarboxylase: ppcdc (131524470).
4) Pantetheine 4'-phosphate <=> Dephospho-CoA. ATP + Pantetheine 4'-phosphate <=> Diphosphate + Dephospho-CoA (R03035, EC 2.7.7.3). Catalysed by phosphopantetheine adenylyltransferase / dephospho-CoA kinase: coasy (131532992).
5) Dephospho-CoA <=> CoA. ATP + Dephospho-CoA <=> ADP + CoA (R00130, EC 2.7.1.24). Catalysed by dephospho-CoA kinase: dcakd (131533016); phosphopantetheine adenylyltransferase / dephospho-CoA kinase: coasy.

## Reaction sequence 41
1) Palmitoyl-CoA <=> 3-Dehydrosphinganine. Palmitoyl-CoA + L-Serine <=> 3-Dehydrosphinganine + CoA + CO2 (R01281, EC 2.3.1.50). Catalysed by serine palmitoyltransferase: sptlc2a (131523445), sptlc2b (131527319), sptlc1 (131548525), sptlc3 (131551866).
2) 3-Dehydrosphinganine <=> Sphinganine. Sphinganine + NADP+ <=> 3-Dehydrosphinganine + NADPH + H+ (R02978, EC 1.1.1.102). Catalysed by 3-dehydrosphinganine reductase: kdsr (131554147).
3) Sphinganine <=> Dihydroceramide. Acyl-CoA + Sphinganine <=> CoA + Dihydroceramide (R06517, EC 2.3.1.291, 2.3.1.297, 2.3.1.298, 2.3.1.299). Catalysed by sphingoid base N-stearoyltransferase: cers1 (131529974); sphingoid base N-palmitoyltransferase: cers5 (131529797), cers6 (131547412); very-long-chain ceramide synthase: cers2b (131522032), cers2a (131525771), cers4a (131531429), cers4b (131550791); very-long-chain ceramide synthase / ultra-long-chain ceramide synthase: cers3b (131524944).
4) Dihydroceramide <=> N-Acylsphingosine. Dihydroceramide + 2 Ferrocytochrome b5 + Oxygen + 2 H+ <=> N-Acylsphingosine + 2 Ferricytochrome b5 + 2 H2O (R06519, EC 1.14.19.17). Catalysed by sphingolipid 4-desaturase/C4-monooxygenase: degs2 (131523113), degs1 (131551930).
5) N-Acylsphingosine <=> Sphingosine. N-Acylsphingosine + H2O <=> Fatty acid + Sphingosine (R01494, EC 3.5.1.23). Catalysed by alkaline ceramidase: acer2 (131544747), acer1 (131545911); acid ceramidase: asah1a (131553380), asah1b (131553986); neutral ceramidase: asah2 (131551307).

## Reaction sequence 42
1) (Glc)3 (GlcNAc)2 (Man)9 (Asn)1 <=> (Glc)2 (GlcNAc)2 (Man)9 (Asn)1. H2O + G00009 <=> beta-D-Glucose + G00171 (R05979, EC 3.2.1.106). Catalysed by mannosyl-oligosaccharide glucosidase: mogs (131548235).
2) (Glc)2 (GlcNAc)2 (Man)9 (Asn)1 <=> (Glc)1 (GlcNAc)2 (Man)9 (Asn)1. H2O + G00171 <=> D-Glucose + G00010 (R05980, EC 3.2.1.207). Catalysed by mannosyl-oligosaccharide alpha-1,3-glucosidase: ganaba (131540213), ganabb (131553183).
3) (Glc)1 (GlcNAc)2 (Man)9 (Asn)1 <=> (GlcNAc)2 (Man)9 (Asn)1. H2O + G00010 <=> D-Glucose + G00011 (R05981, EC 3.2.1.207). Catalysed by mannosyl-oligosaccharide alpha-1,3-glucosidase: ganaba, ganabb.
4) (GlcNAc)2 (Man)9 (Asn)1 <=> (GlcNAc)2 (Man)8 (Asn)1. H2O + G00011 <=> D-Mannose + G10694 (R06722, EC 3.2.1.209). Catalysed by endoplasmic reticulum Man9GlcNAc2 1,2-alpha-mannosidase: man1b1a (131529058), man1b1b (131540666).
5) (GlcNAc)2 (Man)8 (Asn)1 <=> (GlcNAc)2 (Man)5 (Asn)1. G10694 + 3 H2O <=> G00012 + 3 D-Mannose (R12479, EC 3.2.1.113). Catalysed by mannosyl-oligosaccharide alpha-1,2-mannosidase: 131521600, man1a1 (131526886), man1a2 (131546742).

## Reaction sequence 43 (genes listed for only part of it)
1) Keratan sulfate <=> (Gal)2 (GlcNAc)2 (S)3. Reaction R07805. No gene is listed for this step.
2) (Gal)2 (GlcNAc)2 (S)3 <=> (Gal)2 (GlcNAc)2 (S)2. G01945 + H2O <=> G01977 + Sulfate (R07806, EC 3.1.6.4). Catalysed by N-acetylgalactosamine-6-sulfatase: galns (131544947).
3) (Gal)2 (GlcNAc)2 (S)2 <=> (Gal)1 (GlcNAc)2 (S)2. G01977 + H2O <=> G13073 + D-Galactose (R07807, EC 3.2.1.23). Catalysed by beta-galactosidase: glb1 (131548036).
4) (Gal)1 (GlcNAc)2 (S)2 <=> (Gal)1 (GlcNAc)2 (S)1. G13073 + H2O <=> G13074 + Sulfate (R07808, EC 3.1.6.14). Catalysed by N-acetylglucosamine-6-sulfatase: gnsa, gnsb.
5) (Gal)1 (GlcNAc)2 (S)1 <=> (Gal)1 (GlcNAc)1 (S)1. G13074 + H2O <=> G01391 + N-Acetyl-D-glucosamine (R07809, EC 3.2.1.52). Catalysed by hexosaminidase: hexa (131534902), hexb (131541757).
Alternative to steps 4-5: (Gal)1 (GlcNAc)2 (S)2 <=> (Gal)1 (GlcNAc)1 (S)1. G13073 + H2O <=> G01391 + N-Acetyl-D-glucosamine 6-sulfate (R07810, EC 3.2.1.52). Catalysed by hexosaminidase: hexa, hexb.

## Reaction sequence 44
1) GTP <=> (8S)-3',8-Cyclo-7,8-dihydroguanosine 5'-triphosphate. GTP + S-Adenosyl-L-methionine + Reduced acceptor <=> (8S)-3',8-Cyclo-7,8-dihydroguanosine 5'-triphosphate + 5'-Deoxyadenosine + L-Methionine + Acceptor (R09394, EC 4.1.99.22). Catalysed by GTP 3',8-cyclase / cyclic pyranopterin monophosphate synthase: mocs1 (131522874).
2) (8S)-3',8-Cyclo-7,8-dihydroguanosine 5'-triphosphate <=> Precursor Z. (8S)-3',8-Cyclo-7,8-dihydroguanosine 5'-triphosphate + H2O <=> Precursor Z + Diphosphate (R11372, EC 4.6.1.17). Catalysed by GTP 3',8-cyclase / cyclic pyranopterin monophosphate synthase: mocs1.
3) Precursor Z <=> Molybdopterin. Precursor Z + 2 Thiocarboxy-[sulfur-carrier protein] <=> Molybdopterin + 2 Sulfur-carrier protein (R09395, EC 2.8.1.12). Catalysed by molybdopterin synthase catalytic subunit: 131548173.
4) Molybdopterin <=> Adenylated molybdopterin. ATP + Molybdopterin <=> Diphosphate + Adenylated molybdopterin (R09726, EC 2.7.7.75). Catalysed by gephyrin: gphna (131523198), gphnb (131526834).
5) Adenylated molybdopterin <=> Molybdoenzyme molybdenum cofactor. Adenylated molybdopterin + Molybdate <=> Molybdoenzyme molybdenum cofactor + AMP + H2O (R09735, EC 2.10.1.1). Catalysed by gephyrin: gphna, gphnb.

## Reaction sequence 45
1) GMP <=> Guanosine. GMP + H2O <=> Guanosine + Orthophosphate (R01227, EC 3.1.3.5). Catalysed by 5'-nucleotidase: nt5c1ab, nt5c1aa, nt5c1bb, 131534235, nt5c2b, nt5c2l1, 131550583, 131552382, nt5c2a; 5'-nucleotidase: nt5e.
2) Guanosine <=> Guanine. Guanosine + Orthophosphate <=> Guanine + alpha-D-Ribose 1-phosphate (R02147, EC 2.4.2.1). Catalysed by purine-nucleoside phosphorylase: pnp4b, pnp5b, pnp6, pnp5a, pnp4a; purine-nucleoside/S-methyl-5'-thioadenosine phosphorylase / adenosine deaminase: lacc1.
3) Guanine <=> Xanthine. Guanine + H2O <=> Xanthine + Ammonia (R01676, EC 3.5.4.3). Catalysed by guanine deaminase: gda (131540624).
4) Xanthine <=> Urate. Reaction R02103 (xdh), as in step 7 of reaction sequence 16. Alternatively: Reaction R02107 (xdh), as in step 7 of reaction sequence 16.

## Reaction sequence 46
1) L-Tyrosine <=> 3-Iodo-L-tyrosine. Hydroiodic acid + 3-Iodo-L-tyrosine <=> Iodine + L-Tyrosine (R03539, EC 1.11.1.8). Catalysed by thyroid peroxidase: tpo (131523159), epx (131534985).
2) 3-Iodo-L-tyrosine <=> 3,5-Diiodo-L-tyrosine. Hydroiodic acid + 3,5-Diiodo-L-tyrosine <=> 3-Iodo-L-tyrosine + Iodine (R03973, EC 1.11.1.8). Catalysed by thyroid peroxidase: tpo, epx.
3) 3,5-Diiodo-L-tyrosine <=> Triiodothyronine. 3-Iodo-L-tyrosine + 3,5-Diiodo-L-tyrosine + Hydrogen peroxide <=> Triiodothyronine + Dehydroalanine + 2 H2O (R03953, EC 1.11.1.8). Catalysed by thyroid peroxidase: tpo, epx.
4) From the product of step 2: 3,5-Diiodo-L-tyrosine <=> Thyroxine. 2 3,5-Diiodo-L-tyrosine + Hydrogen peroxide <=> Thyroxine + Dehydroalanine + 2 H2O (R03208, EC 1.11.1.8). Catalysed by thyroid peroxidase: tpo, epx.

## Reaction sequence 47
1) L-Methionine <=> S-Adenosyl-L-methionine. Reaction R00177 (mat2b, mat2ab, mat2aa, mat2al, mat1a), as in step 1 of reaction sequence 12.
2) S-Adenosyl-L-methionine <=> S-Adenosyl-L-homocysteine. S-Adenosyl-L-methionine + DNA cytosine <=> S-Adenosyl-L-homocysteine + 5-Methylcytosine in DNA (R04858, EC 2.1.1.37). Catalysed by DNA (cytosine-5)-methyltransferase 3: dnmt3ab (131522934), dnmt3aa (131526855).
3) S-Adenosyl-L-homocysteine <=> L-Homocysteine. S-Adenosyl-L-homocysteine + H2O <=> Adenosine + L-Homocysteine (R00192, EC 3.13.2.1). Catalysed by adenosylhomocysteinase: ahcyl2a (131533973), ahcyl2b (131539070), ahcy (131542802), ahcyl1 (131545664).
4) L-Serine + L-Homocysteine <=> L-Cystathionine. L-Serine + L-Homocysteine <=> L-Cystathionine + H2O (R01290, EC 4.2.1.22). Catalysed by cystathionine beta-synthase: cbsa (131539523), cbsb (131547342).

## Reaction sequence 48
1) IMP <=> N6-(1,2-Dicarboxyethyl)-AMP. GTP + IMP + L-Aspartate <=> GDP + Orthophosphate + N6-(1,2-Dicarboxyethyl)-AMP (R01135, EC 6.3.4.4). Catalysed by adenylosuccinate synthase: adss1 (131523745), adss2l (131529491), adss2 (131552059).
2) N6-(1,2-Dicarboxyethyl)-AMP <=> AMP. N6-(1,2-Dicarboxyethyl)-AMP <=> Fumarate + AMP (R01083, EC 4.3.2.2). Catalysed by adenylosuccinate lyase: adsl.
3) AMP => ADP. ATP + AMP <=> 2 ADP (R00127, EC 2.7.4.3). Catalysed by adenylate kinase: ak7b (131523217), ak2 (131526456), ak8 (131540186), ak1 (131540357), ak5l (131541174), ak4 (131542392), ak5 (131553920); adenylate kinase: ak6 (131541522); adenylate/nucleoside-diphosphate kinase: ak9. Alternatively: Nucleoside triphosphate + AMP <=> NDP + ADP (R00333, EC 2.7.4.10). Catalysed by nucleoside-triphosphate--adenylate kinase: ak3 (131548068).
4) ADP <=> ATP. ATP + NDP <=> ADP + Nucleoside triphosphate (R00331, EC 2.7.4.6). Catalysed by nucleoside-diphosphate kinase: 131526354, nme6, nme3, nme4, nme7, nme2a; adenylate/nucleoside-diphosphate kinase: ak9.

## Reaction sequence 49
1) 1-Phosphatidyl-D-myo-inositol <=> 1-Phosphatidyl-1D-myo-inositol 4-phosphate. ATP + 1-Phosphatidyl-D-myo-inositol <=> ADP + 1-Phosphatidyl-1D-myo-inositol 4-phosphate (R03361, EC 2.7.1.67). Catalysed by phosphatidylinositol 4-kinase A: pi4kab (131545502), pi4kaa (131548213); phosphatidylinositol 4-kinase type 2: pi4k2b (131538618), pi4k2a (131541192); phosphatidylinositol 4-kinase B: pi4kb (131521798).
2) 1-Phosphatidyl-1D-myo-inositol 4-phosphate <=> 1-Phosphatidyl-D-myo-inositol 4,5-bisphosphate. ATP + 1-Phosphatidyl-1D-myo-inositol 4-phosphate <=> ADP + 1-Phosphatidyl-D-myo-inositol 4,5-bisphosphate (R03469, EC 2.7.1.68). Catalysed by 1-phosphatidylinositol-4-phosphate 5-kinase: pip5k1ab (131521782), pip5k1cb (131522054), pip5k1aa (131526074), pip5k1ca (131530646), pip5k1bb (131546110), pip5k1ba (131548671); phosphatidylinositol-4-phosphate 5-kinase-like protein 1: pip5kl1 (131540870).
3) 1-Phosphatidyl-D-myo-inositol 4,5-bisphosphate <=> D-myo-Inositol 1,4,5-trisphosphate. 1-Phosphatidyl-D-myo-inositol 4,5-bisphosphate + H2O <=> D-myo-Inositol 1,4,5-trisphosphate + 1,2-Diacyl-sn-glycerol (R03435, EC 3.1.4.11). Catalysed by phosphatidylinositol phospholipase C, gamma-1: plcg1 (131531605); phosphatidylinositol phospholipase C, delta: plcd4a (131530368), plcd1b (131531580), plcd1a (131532909), plcd3a (131536305), plcd4b (131546657), plcd3b (131550952); phosphatidylinositol phospholipase C, beta: plcb4a (131522772), 131522774, plcb2 (131522892), plcb4b (131527425), plcb1l (131527426), plcb3 (131543713); phosphatidylinositol phospholipase C, gamma-2: plcg2 (131524740); phosphatidylinositol phospholipase C, epsilon: plce1 (131550859); phosphatidylinositol phospholipase C, eta: plch1 (131524217), plch2a (131545729), plch2b (131549041).
4) D-myo-Inositol 1,4,5-trisphosphate <=> 1D-myo-Inositol 1,3,4,5-tetrakisphosphate. ATP + D-myo-Inositol 1,4,5-trisphosphate <=> ADP + 1D-myo-Inositol 1,3,4,5-tetrakisphosphate (R03433, EC 2.7.1.127). Catalysed by 1D-myo-inositol-triphosphate 3-kinase: itpka (131522994), itpkcb (131524435), itpkb (131526998), itpkca (131529453).

## Reaction sequence 50
1) 1D-myo-Inositol 1,3,4,5-tetrakisphosphate <=> 1D-myo-Inositol 1,3,4-trisphosphate. 1D-myo-Inositol 1,3,4,5-tetrakisphosphate + H2O <=> 1D-myo-Inositol 1,3,4-trisphosphate + Orthophosphate (R03430, EC 3.1.3.56). Catalysed by inositol polyphosphate 5-phosphatase INPP5A: inpp5l (131545354), 131551795; inositol polyphosphate 5-phosphatase INPP5J/K: inpp5jb (131541684), inpp5ja (131547781), inpp5kb (131548216), inpp5ka (131554256).
2) 1D-myo-Inositol 1,3,4-trisphosphate <=> D-myo-Inositol 3,4-bisphosphate. 1D-myo-Inositol 1,3,4-trisphosphate + H2O <=> D-myo-Inositol 3,4-bisphosphate + Orthophosphate (R03427, EC 3.1.3.57). Catalysed by inositol polyphosphate 1-phosphatase: inpp1 (131549425).
3) D-myo-Inositol 3,4-bisphosphate <=> 1D-myo-Inositol 3-phosphate. D-myo-Inositol 3,4-bisphosphate + H2O <=> 1D-myo-Inositol 3-phosphate + Orthophosphate (R04372, EC 3.1.3.66). Catalysed by inositol polyphosphate-4-phosphatase: inpp4ab (131542201), inpp4b (131546126), inpp4aa (131546753).
4) 1D-myo-Inositol 3-phosphate <=> myo-Inositol. 1D-myo-Inositol 3-phosphate + H2O <=> myo-Inositol + Orthophosphate (R01187, EC 3.1.3.25). Catalysed by myo-inositol-1(or 4)-monophosphatase: impa1 (131527758), impa2 (131533377).

## Reaction sequence 51
1) [Protein]-L-serine <=> (Xyl)1 (Ser)1. UDP-D-xylose + [Protein]-L-serine <=> UDP + G00154 (R05925, EC 2.4.2.26). Catalysed by protein xylosyltransferase: xylt1 (131537080), xylt2 (131537143).
2) (Xyl)1 (Ser)1 <=> (Gal)1 (Xyl)1 (Ser)1. UDP-D-galactose + G00154 <=> UDP + G00155 (R05926, EC 2.4.1.133). Catalysed by xylosylprotein 4-beta-galactosyltransferase: b4galt7 (131553874).
3) (Gal)1 (Xyl)1 (Ser)1 <=> (Gal)2 (Xyl)1 (Ser)1. UDP-D-galactose + G00155 <=> UDP + G00156 (R05927, EC 2.4.1.134). Catalysed by galactosylxylosylprotein 3-beta-galactosyltransferase: b3galt6 (131549749).
4) (Gal)2 (Xyl)1 (Ser)1 <=> (Gal)2 (GlcA)1 (Xyl)1 (Ser)1. UDP-D-glucuronate + G00156 <=> UDP + G00157 (R05928, EC 2.4.1.135). Catalysed by galactosylgalactosylxylosylprotein 3-beta-glucuronosyltransferase 3: b3gat3 (131544528).

## Reaction sequence 52
1) L-Tryptophan <=> 5-Hydroxy-L-tryptophan. Tetrahydrobiopterin + L-Tryptophan + Oxygen <=> 5-Hydroxy-L-tryptophan + Dihydrobiopterin + H2O (R01814, EC 1.14.16.4). Catalysed by tryptophan 5-monooxygenase: tph2 (131524368), tph1a (131534072), tph1b (131543626).
2) 5-Hydroxy-L-tryptophan <=> Serotonin. 5-Hydroxy-L-tryptophan <=> Serotonin + CO2 (R02701, EC 4.1.1.28). Catalysed by aromatic-L-amino-acid/L-tryptophan decarboxylase: ddc.
3) Serotonin <=> N-Acetylserotonin. Acetyl-CoA + Serotonin <=> CoA + N-Acetylserotonin (R02911, EC 2.3.1.87). Catalysed by arylalkylamine N-acetyltransferase: aanat2 (131537300), aanat1 (131542210).
4) N-Acetylserotonin <=> Melatonin. S-Adenosyl-L-methionine + N-Acetylserotonin <=> S-Adenosyl-L-homocysteine + Melatonin (R03130, EC 2.1.1.4). Catalysed by acetylserotonin O-methyltransferase: asmt2 (131522811), asmt (131547291).

## Reaction sequence 53 (genes listed for only part of it)
1) L-Histidine <=> Urocanate. L-Histidine <=> Urocanate + Ammonia (R01168, EC 4.3.1.3). Catalysed by histidine ammonia-lyase: hal (131534065).
2) Urocanate <=> 4-Imidazolone-5-propanoate. 4-Imidazolone-5-propanoate <=> Urocanate + H2O (R02914, EC 4.2.1.49). Catalysed by urocanate hydratase: uroc1 (131542786).
3) 4-Imidazolone-5-propanoate <=> N-Formimino-L-glutamate. 4-Imidazolone-5-propanoate + H2O <=> N-Formimino-L-glutamate (R02288, EC 3.5.2.7). Catalysed by imidazolonepropionase: amdhd1 (131544733).
4) N-Formimino-L-glutamate <=> N-Formyl-L-glutamate. Reaction R02286. No gene is listed for this step.
5) N-Formyl-L-glutamate <=> L-Glutamate. Reaction R00525. No gene is listed for this step.
Alternative to steps 4-5: N-Formimino-L-glutamate <=> L-Glutamate. 5-Formiminotetrahydrofolate + L-Glutamate <=> Tetrahydrofolate + N-Formimino-L-glutamate (R02287, EC 2.1.2.5). Catalysed by glutamate formiminotransferase / formiminotetrahydrofolate cyclodeaminase: ftcd (131530590).

## Reaction sequence 54
1) Glycine + Lipoylprotein <=> [Protein]-S8-aminomethyldihydrolipoyllysine + CO2 (R03425, EC 1.4.4.2). Catalysed by glycine cleavage system P protein (glycine dehydrogenase): gldc (131540732).
2) [Protein]-S8-aminomethyldihydrolipoyllysine + Tetrahydrofolate <=> Dihydrolipoylprotein + 5,10-Methylenetetrahydrofolate + Ammonia (R04125, EC 2.1.2.10). Catalysed by glycine cleavage system T protein (aminomethyltransferase): amt (131545406).
3) Dihydrolipoylprotein <=> Lipoylprotein. Dihydrolipoylprotein + NAD+ <=> Lipoylprotein + NADH + H+ (R03815, EC 1.8.1.4). Catalysed by dihydrolipoyl dehydrogenase: dldh.
4) From the substrate of step 2: Glycine + Tetrahydrofolate <=> Ammonia + 5,10-Methylenetetrahydrofolate. Glycine + Tetrahydrofolate + NAD+ <=> 5,10-Methylenetetrahydrofolate + Ammonia + CO2 + NADH + H+ (R01221, EC 1.4.1.27). Catalysed by glycine cleavage system P protein (glycine dehydrogenase): gldc; dihydrolipoyl dehydrogenase: dldh; glycine cleavage system T protein (aminomethyltransferase): amt; glycine cleavage system H protein: gcsha (131524643), gcshb (131544518).

## Reaction sequence 55
1) D-Galactose <=> alpha-D-Galactose (R10619, EC 5.1.3.3). Catalysed by aldose 1-epimerase: galm (131552453).
2) alpha-D-Galactose <=> alpha-D-Galactose 1-phosphate. ATP + alpha-D-Galactose <=> ADP + alpha-D-Galactose 1-phosphate (R01092, EC 2.7.1.6). Catalysed by galactokinase: galk1 (131551203).

The pathway described above: Metabolic pathways - Onychostoma macrolepis
KEGG pathway omc01100
